Transport, Outer Membrane Porin in an organism or community that the file does not name
Subsystem of ML_bin_5_pep (JianfengLiu1/Biohydrogen_GEMs_iMeta), a genome-scale metabolic model of an organism or community that the file does not name. It holds 23 reactions and 2 genes.
The model file names no subsystems; reactions are grouped by the subsystem or pathway that their identifiers have in BiGG, VMH, KEGG or MetaCyc, so a group may be only a fragment of its pathway.

1. CO2 transport via diffusion (extracellular to periplasm)
   CO2 [extracellular space] <=> CO2 [periplasm]
   Genes: none (spontaneous)

2. H2O transport via diffusion (extracellular to periplasm)
   H2O [extracellular space] <=> H2O [periplasm]
   Genes: none (spontaneous)

3. Hydrogen transport via diffusion (extracellular to periplasm)
   Hydrogen [extracellular space] <=> Hydrogen [periplasm]
   Genes: ML_bin_5_GM000283

4. Methanol transport via diffusion (extracellular to periplasm)
   Methanol [extracellular space] <=> Methanol [periplasm]
   Genes: none (spontaneous)

5. Magnesium (Mg+2) transport via diffusion (extracellular to periplasm)
   Magnesium [extracellular space] <=> Magnesium [periplasm]
   Genes: ML_bin_5_GM000142

6. Ammonia transport via diffusion (extracellular to periplasm)
   Ammonium [extracellular space] <=> Ammonium [periplasm]
   Genes: none (spontaneous)

7. Oxygen transport via diffusion (extracellular to periplasm)
   O2 [extracellular space] <=> O2 [periplasm]
   Genes: none (spontaneous)

Boundary reactions, extracellular space, both ways: L-alanine-D-glutamate-meso-2,6-diaminoheptanedioate; Adenine; N-Acetyl-D-glucosamine(anhydrous)N-Acetylmuramic acid; L-Asparagine; Chloramphenicol; D Arabinose; Doxorubicin; D-Fructose; Fusidic acid; L-Glutamine; Hydrogen sulfide; Indole; Putrescine; D-Ribose; Sucrose; Tetracycline.

Genes: ML_bin_5_GM000283, ML_bin_5_GM000142